Thiamine metabolism in Asaia bogorensis NBRC 16594
Subsystem of KBase model GCF_001547995.1, a genome-scale metabolic model of Asaia bogorensis NBRC 16594. It holds 6 reactions and 6 genes.
The model file names no subsystems; reactions are grouped by the subsystem or pathway that their identifiers have in BiGG, VMH, KEGG or MetaCyc, so a group may be only a fragment of its pathway.

reaction | equation | compartment | EC | gene rule | PMID
rxn02484_c0: ATP:4-amino-5-hydroxymethyl-2-methylpyrimidine 5-phosphotransferase | ATP + Toxopyrimidine <-> ADP + H+ + 4-Amino-5-phosphomethyl-2-methylpyrimidine | cytosol | 2.7.1.49 | thiD | -
rxn03108_c0: ATP:4-amino-2-methyl-5-phosphomethylpyrimidine phosphotransferase | ATP + H+ + 4-Amino-5-phosphomethyl-2-methylpyrimidine <-> ADP + 4-Amino-2-methyl-5-diphosphomethylpyrimidine | cytosol | 2.7.4.7 | thiD | -
rxn02305_c0: 2-methyl-4-amino-5-hydroxymethylpyrimidine-diphosphate:4-methyl-5-(2-phosphoethyl)-thiazole 2-methyl-4-aminopyridine-5-methenyltransferase | 4-Methyl-5--2-phosphoethyl-thiazole + 4-Amino-2-methyl-5-diphosphomethylpyrimidine <-> PPi + Thiamine phosphate | cytosol | 2.5.1.3 | Asbog_RS12760 and thiE | -
rxn00438_c0: ATP:thiamin-phosphate phosphotransferase | ATP + H+ + Thiamine phosphate <-> ADP + TPP | cytosol | 2.7.4.16 | thiL | -
rxn07295_c0: glycine oxidase | Glycine -> 3 H+ + Iminoglycine | cytosol | 1.4.3.19 | thiO | -
rxn03909_c0: 1-Deoxy-D-xylulose-5-phosphate pyruvate-lyase (carboxylating) | Pyruvate + H+ + Glyceraldehyde3-phosphate -> CO2 + 1-deoxy-D-xylulose5-phosphate | cytosol | 2.2.1.7 | dxs | -

Genes: Asbog_RS12760, thiE, thiD, thiO, dxs, thiL